Arginine and proline metabolism - Synechocystis sp. PCC 7338
KEGG pathway synh00330
Organism: Synechocystis sp. PCC 7338 (Prokaryotes > Bacteria > Cyanobacteriota > Synechocystis)
Projected from a reference pathway through KEGG orthologs, so not all of it need apply to this organism.
Only part of this genome's gene assignments is listed here.
Class: Metabolism > Amino acid metabolism

Proline biosynthesis, glutamate => proline (module M00015, complete in this genome)
1) L-Glutamate => L-Glutamyl 5-phosphate. ATP + L-Glutamate <=> ADP + L-Glutamyl 5-phosphate (R00239, EC 2.7.2.11). Catalysed by glutamate 5-kinase: proB (HTZ78_05490).
2) L-Glutamyl 5-phosphate => L-Glutamate 5-semialdehyde. Reaction R03313.
3) L-Glutamate 5-semialdehyde <=> (S)-1-Pyrroline-5-carboxylate. L-Glutamate 5-semialdehyde <=> (S)-1-Pyrroline-5-carboxylate + H2O (R03314). Non-enzymatic.
4) (S)-1-Pyrroline-5-carboxylate <=> L-Proline. L-Proline + NADP+ <=> (S)-1-Pyrroline-5-carboxylate + NADPH + H+ (R01251, EC 1.5.1.2). Catalysed by pyrroline-5-carboxylate reductase: proC (HTZ78_07905).

Proline degradation, proline => glutamate (module M00970, complete in this genome)
1) L-Proline => (S)-1-Pyrroline-5-carboxylate. L-Proline + Quinone <=> (S)-1-Pyrroline-5-carboxylate + Hydroquinone (R01253, EC 1.5.5.2). Catalysed by RHH-type transcriptional regulator, proline utilization regulon repressor / proline dehydrogenase / delta 1-pyrroline-5-carboxylate dehydrogenase: pruA (HTZ78_03030).
2) (S)-1-Pyrroline-5-carboxylate <=> L-Glutamate 5-semialdehyde. L-Glutamate 5-semialdehyde <=> (S)-1-Pyrroline-5-carboxylate + H2O (R03314). Non-enzymatic.
3) L-Glutamate 5-semialdehyde => L-Glutamate. L-Glutamate 5-semialdehyde + NADP+ + H2O <=> L-Glutamate + NADPH + H+ (R13148, EC 1.2.1.88). Catalysed by RHH-type transcriptional regulator, proline utilization regulon repressor / proline dehydrogenase / delta 1-pyrroline-5-carboxylate dehydrogenase: pruA.

Polyamine biosynthesis, arginine => agmatine => putrescine => spermidine (module M00133, partly present)
1) L-Arginine => Agmatine. L-Arginine <=> Agmatine + CO2 (R00566, EC 4.1.1.19). Catalysed by arginine decarboxylase: speA (HTZ78_06340), speA (HTZ78_07890).
2) Agmatine => Putrescine. Agmatine + H2O <=> Putrescine + Urea (R01157, EC 3.5.3.11). Catalysed by agmatinase: speB (HTZ78_16595).
3) New starting compound: S-Adenosyl-L-methionine => S-Adenosylmethioninamine. Reaction R00178.
4) S-Adenosylmethioninamine + Putrescine => Spermidine. Reaction R01920.

Further reactions
- (S)-1-Pyrroline-5-carboxylate <=> L-Proline. L-Proline + NAD+ <=> (S)-1-Pyrroline-5-carboxylate + NADH + H+ (R01248, EC 1.5.1.2). Catalysed by pyrroline-5-carboxylate reductase: proC.
- L-Arginine => L-Ornithine. L-Arginine + 2 H2O <=> L-Ornithine + CO2 + 2 Ammonia (R13308, EC 3.5.3.27). Catalysed by arginine dihydrolase / ornithine cyclodeaminase: HTZ78_08690.
- N1-[(S)-3-amino-3-carboxypropyl]agmatine => N1-(3-Aminopropyl)agmatine. N1-[(S)-3-amino-3-carboxypropyl]agmatine <=> N1-(3-Aminopropyl)agmatine + CO2 (R13284, EC 4.1.1.127). Catalysed by carboxyaminopropylagmatine decarboxylase: nspC (HTZ78_15065).
- N1-(3-Aminopropyl)agmatine => Urea + Spermidine. N1-(3-Aminopropyl)agmatine + H2O <=> Spermidine + Urea (R10347, EC 3.5.3.24). Catalysed by N1-aminopropylagmatine ureohydrolase: speB (HTZ78_04705).
- Creatinine <=> Creatine. Creatinine + H2O <=> Creatine (R01884, EC 3.5.2.10). Catalysed by creatinine amidohydrolase: HTZ78_01855.
- L-Glutamate 5-semialdehyde => L-Glutamate. L-Glutamate 5-semialdehyde + NAD+ + H2O <=> L-Glutamate + NADH + H+ (R00245, EC 1.2.1.88). Catalysed by RHH-type transcriptional regulator, proline utilization regulon repressor / proline dehydrogenase / delta 1-pyrroline-5-carboxylate dehydrogenase: pruA.
- (S)-1-Pyrroline-5-carboxylate => L-Glutamate. (S)-1-Pyrroline-5-carboxylate + NAD+ + 2 H2O <=> L-Glutamate + NADH + H+ (R00707, EC 1.2.1.88). Catalysed by RHH-type transcriptional regulator, proline utilization regulon repressor / proline dehydrogenase / delta 1-pyrroline-5-carboxylate dehydrogenase: pruA.
- L-1-Pyrroline-3-hydroxy-5-carboxylate => Hydroxyproline. Hydroxyproline + NAD+ <=> L-1-Pyrroline-3-hydroxy-5-carboxylate + NADH + H+ (R03291, EC 1.5.1.2). Catalysed by pyrroline-5-carboxylate reductase: proC.
- L-1-Pyrroline-3-hydroxy-5-carboxylate => Hydroxyproline. Hydroxyproline + NADP+ <=> L-1-Pyrroline-3-hydroxy-5-carboxylate + NADPH + H+ (R03293, EC 1.5.1.2). Catalysed by pyrroline-5-carboxylate reductase: proC.
- L-4-Hydroxyglutamate semialdehyde => L-erythro-4-Hydroxyglutamate. L-erythro-4-Hydroxyglutamate + NADH + H+ <=> L-4-Hydroxyglutamate semialdehyde + NAD+ + H2O (R05051, EC 1.2.1.88). Catalysed by RHH-type transcriptional regulator, proline utilization regulon repressor / proline dehydrogenase / delta 1-pyrroline-5-carboxylate dehydrogenase: pruA.
- L-1-Pyrroline-3-hydroxy-5-carboxylate => L-erythro-4-Hydroxyglutamate. L-1-Pyrroline-3-hydroxy-5-carboxylate + NAD+ + 2 H2O <=> L-erythro-4-Hydroxyglutamate + NADH + H+ (R04444, EC 1.2.1.88). Catalysed by RHH-type transcriptional regulator, proline utilization regulon repressor / proline dehydrogenase / delta 1-pyrroline-5-carboxylate dehydrogenase: pruA.
- L-1-Pyrroline-3-hydroxy-5-carboxylate => L-erythro-4-Hydroxyglutamate. L-1-Pyrroline-3-hydroxy-5-carboxylate + NADP+ + 2 H2O <=> L-erythro-4-Hydroxyglutamate + NADPH + H+ (R04445, EC 1.2.1.88). Catalysed by RHH-type transcriptional regulator, proline utilization regulon repressor / proline dehydrogenase / delta 1-pyrroline-5-carboxylate dehydrogenase: pruA.
- L-Ornithine <=> L-Proline. L-Ornithine <=> L-Proline + Ammonia (R00671, EC 4.3.1.12). Catalysed by arginine dihydrolase / ornithine cyclodeaminase: HTZ78_08690.

Modules complete in this genome
- Proline biosynthesis, glutamate => proline (M00015)
- Proline degradation, proline => glutamate (M00970)
